# Cardiolipin Biosynthesis CL(16:1(9Z)/18:0/18:2(9Z,12Z)/18:2(9Z,12Z)) (SMP0084042, PW085060)

Organism: Caenorhabditis elegans
Category: Metabolite Pathway / Metabolic

## Summary
Cardiolipin (CL) is an important component of the inner mitochondrial membrane where it constitutes about 20% of the total lipid composition. It is essential for the optimal function of numerous enzymes that are involved in mitochondrial energy metabolism (Wikipedia). Cardiolipin biosynthesis occurs mainly in the mitochondria, but there also exists an alternative synthesis route for CDP-diacylglycerol that takes place in the endoplasmic reticulum. This second route may supplement this pathway. All membrane-localized enzymes are coloured dark green in the image. First, dihydroxyacetone phosphate (or glycerone phosphate) from glycolysis is used by the cytosolic enzyme glycerol-3-phosphate dehydrogenase [NAD(+)] to synthesize sn-glycerol 3-phosphate. Second, the mitochondrial outer membrane enzyme glycerol-3-phosphate acyltransferase esterifies an acyl-group to the sn-1 position of sn-glycerol 3-phosphate to form 1-acyl-sn-glycerol 3-phosphate (lysophosphatidic acid or LPA). Third, the enzyme 1-acyl-sn-glycerol-3-phosphate acyltransferase converts LPA into phosphatidic acid (PA or 1,2-diacyl-sn-glycerol 3-phosphate) by esterifying an acyl-group to the sn-2 position of the glycerol backbone. PA is then transferred to the inner mitochondrial membrane to continue cardiolipin synthesis. Fourth, magnesium-dependent phosphatidate cytidylyltransferase catalyzes the conversion of PA into CDP-diacylglycerol. Fifth, CDP-diacylglycerol--glycerol-3-phosphate 3-phosphatidyltransferase synthesizes phosphatidylglycerophosphate (PGP). Sixth, phosphatidylglycerophosphatase and protein-tyrosine phosphatase dephosphorylates PGP to form phosphatidylglycerol (PG). Last, cardiolipin synthase catalyzes the synthesis of cardiolipin by transferring a phosphatidyl group from a second CDP-diacylglycerol to PG.

## Proteins
Probable glycerol-3-phosphate dehydrogenase 2 (gpdh-2, P34517); Probable cardiolipin synthase (CMP-forming) (crls-1, O01916); Uncharacterized protein (F13D11.3, Q19388); CDP-diacylglycerol--glycerol-3-phosphate 3-phosphatidyltransferase (pgs-1, Q9BL79); Phosphatidate cytidylyltransferase (cdgs-1, P53439); Putative 1-acyl-sn-glycerol-3-phosphate acyltransferase acl-1 (acl-1, Q93841); Probable glycerol-3-phosphate acyltransferase, mitochondrial (acl-6, Q22949)

## Metabolites
CDP-DG(16:1(9Z)/18:0); CDP-DG(18:2(9Z,12Z)/18:2(9Z,12Z)); CL(16:1(9Z)/18:0/18:2(9Z,12Z)/18:2(9Z,12Z)); Coenzyme A; Cytidine monophosphate; Cytidine triphosphate; Dihydroxyacetone phosphate; Glycerol 3-phosphate; Hydrogen Ion; LPA(16:1(9Z)/0:0); NAD; NADH; PA(16:1(9Z)/18:0); PG(16:1(9Z)/18:0); PGP(16:1(9Z)/18:0); Palmitoleyl-CoA; Phosphate; Pyrophosphate; Stearoyl-CoA; Water

## Reactions
1. NADH + Dihydroxyacetone phosphate + Hydrogen Ion => NAD + Glycerol 3-phosphate; catalyst: Glycerol-3-phosphate dehydrogenase [NAD(+)], cytoplasmic (gpdh-2)
2. Palmitoleyl-CoA + Glycerol 3-phosphate => Coenzyme A + LPA(16:1(9Z)/0:0); catalyst: Probable glycerol-3-phosphate acyltransferase, mitochondrial (acl-6)
3. Stearoyl-CoA + LPA(16:1(9Z)/0:0) => Coenzyme A + PA(16:1(9Z)/18:0); catalyst: Putative 1-acyl-sn-glycerol-3-phosphate acyltransferase acl-1 (acl-1)
4. Transport: PA(16:1(9Z)/18:0) [Mitochondrial Outer Membrane] => PA(16:1(9Z)/18:0) [Mitochondrial Inner Membrane]
5. PA(16:1(9Z)/18:0) + Cytidine triphosphate => Pyrophosphate + CDP-DG(16:1(9Z)/18:0); catalyst: Phosphatidate cytidylyltransferase (cdgs-1); EC 2.7.7.41
6. CDP-DG(16:1(9Z)/18:0) + Glycerol 3-phosphate => PGP(16:1(9Z)/18:0) + Cytidine monophosphate; catalyst: CDP-diacylglycerol--glycerol-3-phosphate 3-phosphatidyltransferase (pgs-1); EC 2.7.8.5
7. PGP(16:1(9Z)/18:0) + Water => PG(16:1(9Z)/18:0) + Phosphate; catalyst: Uncharacterized protein (F13D11.3)
8. CDP-DG(18:2(9Z,12Z)/18:2(9Z,12Z)) + PG(16:1(9Z)/18:0) => Cytidine monophosphate + CL(16:1(9Z)/18:0/18:2(9Z,12Z)/18:2(9Z,12Z)); catalyst: Probable cardiolipin synthase (CMP-forming) (crls-1)

## Linked pathways
Glycolysis via Dihydroxyacetone phosphate

## References
PMID 22409430, PMID 28978773, PMID 26121959, PMID 7906398, PMID 9851916, PMID 24449268